Folate biosynthesis in Chroococcidiopsis thermalis PCC 7203
Subsystem of KBase model GCF_000317125.1, a genome-scale metabolic model of Chroococcidiopsis thermalis PCC 7203. It holds 16 reactions and 24 genes.
The model file names no subsystems; reactions are grouped by the subsystem or pathway that their identifiers have in BiGG, VMH, KEGG or MetaCyc, so a group may be only a fragment of its pathway.

1. Tetrahydrobiopterin:NADP+ oxidoreductase, EC 1.1.1.153
   NADP + Tetrahydrobiopterin <=> NADPH + H+ + 6-Lactoyl-5,6,7,8-tetrahydropterin  (cytosol)
   Genes: CHRO_RS07625

2. 6-Lactoyl-5,6,7,8-tetrahydropterin:NADP+ 2'-oxidoreductase, EC 1.1.1.153, 1.1.1.220
   NADP + 6-Lactoyl-5,6,7,8-tetrahydropterin <=> NADPH + H+ + 6-Pyruvoyltetrahydropterin  (cytosol)
   Genes: CHRO_RS07625

3. 2-amino-4-hydroxy-6-(erythro-1,2,3-trihydroxypropyl) dihydropteridine triphosphate lyase, EC 4.2.3.12
   7,8-Dihydroneopterin 3'-triphosphate <=> Triphosphate + 6-Pyruvoyltetrahydropterin  (cytosol)
   Genes: CHRO_RS01605

4. chorismate:L-glutamine aminotransferase, EC 2.6.1.85
   L-Glutamine + Chorismate <=> L-Glutamate + ADC  (cytosol)
   Genes: (CHRO_RS27315 and CHRO_RS15385) or CHRO_RS08330

5. 7,8-dihydropteroate:L-glutamate ligase (ADP-forming), EC 6.3.2.12, 6.3.2.17
   ATP + L-Glutamate + Dihydropteroate => ADP + Phosphate + H+ + Dihydrofolate  (cytosol)
   Genes: CHRO_RS16830

6. Tetrahydrofolate:L-glutamate gamma-ligase (ADP-forming), EC 6.3.2.17
   ATP + L-Glutamate + Tetrahydrofolate => ADP + Phosphate + H+ + THF-L-glutamate  (cytosol)
   Genes: CHRO_RS16830

7. 4-amino-4-deoxychorismate pyruvate-lyase, EC 4.1.3.38
   ADC => Pyruvate + H+ + ABEE  (cytosol)
   Genes: CHRO_RS20400

8. 2-amino-4-hydroxy-6-hydroxymethyl-7,8-dihydropteridine-diphosphate:4-aminobenzoate 2-amino-4-hydroxydihydropteridine-6-methenyltransferase, EC 2.5.1.15
   ABEE + 2-Amino-4-hydroxy-6-hydroxymethyl-7-8-dihydropteridinediphosphate => PPi + H+ + Dihydropteroate  (cytosol)
   Genes: CHRO_RS14505

9. 2-amino-4-hydroxy-6-hydroxymethyl-7,8-dihydropteridine:4-aminobenzoate 2-amino-4-hydroxydihydropteridine-6-methenyltransferase, EC 2.5.1.15
   ABEE + 6-hydroxymethyl dihydropterin <=> H2O + Dihydropteroate  (cytosol)
   Genes: CHRO_RS14505

10. GTP 8,9-hydrolase, EC 3.5.4.16
   H2O + GTP => Formamidopyrimidine nucleoside triphosphate  (cytosol)
   Genes: CHRO_RS07620 and CHRO_RS18530

11. formamidopyrimidine nucleoside triphosphate amidohydrolase, EC 3.5.4.16
   H2O + Formamidopyrimidine nucleoside triphosphate <=> Formate + H+ + 2,5-Diaminopyrimidine nucleoside triphosphate  (cytosol)
   Genes: CHRO_RS18530 and CHRO_RS07620

12. 2,5-Diaminopyrimidine nucleoside triphosphate mutase, EC 3.5.4.16
   2,5-Diaminopyrimidine nucleoside triphosphate <=> 2,5-Diamino-6-(5'-triphosphoryl-3',4'-trihydroxy-2'-oxopentyl)- amino-4-oxopyrimidine  (cytosol)
   Genes: CHRO_RS07620 and CHRO_RS18530

13. 2-Amino-4-hydroxy-6-(erythro-1,2,3-trihydroxypropyl) dihydropteridine triphosphate hydrolase, EC 3.5.4.16
   2,5-Diamino-6-(5'-triphosphoryl-3',4'-trihydroxy-2'-oxopentyl)- amino-4-oxopyrimidine => H2O + 7,8-Dihydroneopterin 3'-triphosphate  (cytosol)
   Genes: CHRO_RS07620 and CHRO_RS18530

14. 2-Amino-4-hydroxy-6-(erythro-1,2,3-trihydroxypropyl) dihydropteridine triphosphate phosphohydrolase (alkaline optimum), EC 3.1.3.1
   3 H2O + 7,8-Dihydroneopterin 3'-triphosphate => 3 Phosphate + 3 H+ + Dihydroneopterin  (cytosol)
   Genes: CHRO_RS29415 and CHRO_RS26315 and CHRO_RS16660 and CHRO_RS26320 and CHRO_RS29435 and CHRO_RS04540 and CHRO_RS29305 and CHRO_RS18315 and CHRO_RS29420 and CHRO_RS26310 and CHRO_RS20705

15. 2-amino-4-hydroxy-6-(D-erythro-1,2,3-trihydroxypropyl)-7,8-dihydropteridine glycolaldehyde-lyase, EC 4.1.2.25
   Dihydroneopterin <=> Glycolaldehyde + 6-hydroxymethyl dihydropterin  (cytosol)
   Genes: CHRO_RS02885

16. ATP:2-amino-4-hydroxy-6-hydroxymethyl-7,8-dihydropteridine 6'-pyrophosphotransferase, EC 2.7.6.3
   ATP + 6-hydroxymethyl dihydropterin <=> AMP + H+ + 2-Amino-4-hydroxy-6-hydroxymethyl-7-8-dihydropteridinediphosphate  (cytosol)
   Genes: CHRO_RS03905 and CHRO_RS01720